One subsystem of SRR9219963.asm1 (Gibbons-Lab/2021_microbiome_course_data), a genome-scale metabolic model of an organism or community that the file does not name: 96 reactions and 49 genes.
The model file names no subsystems; reactions are grouped by the subsystem or pathway that their identifiers have in BiGG, VMH, KEGG or MetaCyc, so a group may be only a fragment of its pathway.

1. Adenylate kinase, EC 2.7.4.3
   AMP + ATP <-> 2 ADP  (cytosol)
   Genes: k141_218_23

2. Adentylate kinase (GTP), EC 2.7.4.10, 2.7.4.4
   AMP + GTP <-> ADP + GDP  (cytosol)
   Genes: k141_218_23 or k141_55_28

3. Adenylate cyclase, EC 4.6.1.1
   ATP -> CAMP + Diphosphate  (cytosol)
   Genes: k141_26_5

4. 3',5'-cyclic-nucleotide phosphodiesterase, EC 3.1.4.17, 3.1.4.53
   CAMP + H2O -> AMP + H+  (cytosol)
   Genes: k141_80_29

5. ADPribose diphosphatase, EC 3.6.1.13
   ADPribose + H2O -> AMP + 2 H+ + Alpha-D-Ribose 5-phosphate  (cytosol)
   Genes: k141_104_11

6. Ap4A synthetase, EC 2.7.7
   2 ATP + H+ -> P1,P4-Bis(5'-adenosyl) tetraphosphate + Diphosphate  (cytosol)
   Genes: k141_103_1

7. Ap4A hydrolase, EC 3.6.1.41
   P1,P4-Bis(5'-adenosyl) tetraphosphate + H2O -> 2 ADP + 2 H+  (cytosol)

8. ATP amine hydrolysis (spontaneous), EC 3.5.4.17, 3.5.4.18
   ATP + H2O + H+ -> ITP + Ammonium  (cytosol)
   Genes: none (spontaneous)

9. Adentylate kinase (ITP)
   AMP + ITP <-> ADP + IDP  (cytosol)
   Genes: k141_218_23

10. Nucleoside-triphosphatase (ITP), EC 3.6.1.5
   H2O + ITP -> H+ + IDP + Phosphate  (cytosol)
   Genes: k141_55_37

11. Nucleoside triphosphate pyrophosphorylase (itp), EC 3.6.1.-, 3.6.1.8, 3.6.1.9
   H2O + ITP -> H+ + IMP + Diphosphate  (cytosol)
   Genes: k141_111_12

12. Cytosine deaminase, EC 3.5.4.1
   Cytosine + H2O + H+ -> Ammonium + Uracil  (cytosol)
   Genes: k141_168_44

13. Dihydrouracil dehydrogenase (NAD), EC 1.3.1.1
   5,6-dihydrouracil + NAD+ <-> H+ + NADH + Uracil  (cytosol)
   Genes: k141_195_6

14. Deoxyuridine phosphorylase, EC 2.4.2.1, 2.4.2.2, 2.4.2.3, 2.4.2.4
   Deoxyuridine + Phosphate <-> 2-Deoxy-D-ribose 1-phosphate + Uracil  (cytosol)
   Genes: k141_217_14 or k141_217_15 or k141_217_6

15. Purine-nucleoside phosphorylase (Deoxyadenosine), EC 2.4.2.1
   Deoxyadenosine + Phosphate <-> 2-Deoxy-D-ribose 1-phosphate + Adenine  (cytosol)
   Genes: k141_217_14 or k141_217_15

16. Purine-nucleoside phosphorylase (Deoxyguanosine), EC 2.4.2.1, 2.4.2.4
   Deoxyguanosine + Phosphate <-> 2-Deoxy-D-ribose 1-phosphate + Guanine  (cytosol)
   Genes: k141_217_14 or k141_217_15

17. Purine-nucleoside phosphorylase (Deoxyinosine), EC 2.4.2.1, 2.4.2.4
   Deoxyinosine + Phosphate <-> 2-Deoxy-D-ribose 1-phosphate + Hypoxanthine  (cytosol)
   Genes: k141_217_14 or k141_217_15

18. Thymidine phosphorylase, EC 2.4.2.2, 2.4.2.4
   Phosphate + Thymidine <-> 2-Deoxy-D-ribose 1-phosphate + Thymine  (cytosol)
   Genes: k141_217_14 or k141_217_6

19. Hypoxanthine phosphoribosyltransferase (Hypoxanthine), EC 2.4.2.8
   Hypoxanthine + 5-Phospho-alpha-D-ribose 1-diphosphate -> IMP + Diphosphate  (cytosol)
   Genes: k141_103_5

20. Purine-nucleoside phosphorylase (Inosine), EC 2.4.2.1, 2.4.2.15
   Inosine + Phosphate <-> Hypoxanthine + Alpha-D-Ribose 1-phosphate  (cytosol)
   Genes: k141_217_14 or k141_217_15

21. Purine-nucleoside phosphorylase (Adenosine), EC 2.4.2.1
   Adenosine + Phosphate <-> Adenine + Alpha-D-Ribose 1-phosphate  (cytosol)
   Genes: k141_217_14 or k141_217_15

22. Adenine deaminase, EC 3.5.4.2
   Adenine + H2O + H+ -> Hypoxanthine + Ammonium  (cytosol)
   Genes: k141_199_11

23. Adenine phosphoribosyltransferase, EC 2.4.2.7, 2.4.2.8
   Adenine + 5-Phospho-alpha-D-ribose 1-diphosphate -> AMP + Diphosphate  (cytosol)
   Genes: k141_103_5 or k141_195_4 or k141_195_57 or k141_55_19

24. Purine-nucleoside phosphorylase (Guanosine), EC 2.4.2.1, 2.4.2.15
   Guanosine + Phosphate <-> Guanine + Alpha-D-Ribose 1-phosphate  (cytosol)
   Genes: k141_217_14 or k141_217_15

25. Guanine phosphoribosyltransferase, EC 2.4.2.22, 2.4.2.7, 2.4.2.8
   Guanine + 5-Phospho-alpha-D-ribose 1-diphosphate -> GMP + Diphosphate  (cytosol)
   Genes: k141_103_5 or k141_195_57 or k141_55_19

26. Guanylate kinase (GMP:ATP), EC 2.7.4.8
   ATP + GMP <-> ADP + GDP  (cytosol)
   Genes: k141_206_21 or k141_55_28

27. Purine-nucleoside phosphorylase (Xanthosine), EC 2.4.2.-, 2.4.2.1
   Phosphate + Xanthosine <-> Alpha-D-Ribose 1-phosphate + Xanthine  (cytosol)
   Genes: k141_217_14 or k141_217_15

28. Pyrimidine-nucleoside phosphorylase (uracil), EC 2.4.2.2, 2.4.2.3
   Phosphate + Uridine <-> Alpha-D-Ribose 1-phosphate + Uracil  (cytosol)
   Genes: k141_217_15 or k141_217_6

29. Uracil phosphoribosyltransferase, EC 2.4.2.9
   5-Phospho-alpha-D-ribose 1-diphosphate + Uracil -> Diphosphate + UMP  (cytosol)
   Genes: k141_104_59 or k141_195_13

30. UMP kinase, EC 2.7.4.14, 2.7.4.22, 2.7.4.4
   ATP + UMP <-> ADP + UDP  (cytosol)
   Genes: k141_105_78 or k141_84_30 or (k141_105_78 and k141_84_30)

31. Xanthine phosphoribosyltransferase, EC 2.4.2.22, 2.4.2.8
   5-Phospho-alpha-D-ribose 1-diphosphate + Xanthine -> Diphosphate + Xanthosine 5'-phosphate  (cytosol)
   Genes: k141_103_5 or k141_10_76

32. Cytidine deaminase, EC 3.5.4.5
   Cytidine + H2O + H+ -> Ammonium + Uridine  (cytosol)
   Genes: k141_217_8

33. Uridine kinase  ATPUridine, EC 2.7.1.213, 2.7.1.48
   ATP + Uridine -> ADP + H+ + UMP  (cytosol)
   Genes: k141_73_48

34. Uridine kinase (GTP:Uridine), EC 2.7.1.48
   GTP + Uridine -> GDP + H+ + UMP  (cytosol)
   Genes: k141_73_48

35. ATP:cytidine 5'-phosphotransferase, EC 2.7.1.213, 2.7.1.48
   ATP + Cytidine -> ADP + CMP + H+  (cytosol)
   Genes: k141_73_48

36. Cytidine kinase (GTP), EC 2.7.1.213, 2.7.1.48
   Cytidine + GTP -> CMP + GDP + H+  (cytosol)
   Genes: k141_73_48

37. Cytidylate kinase (CMP), EC 2.7.4.14, 2.7.4.25
   ATP + CMP <-> ADP + CDP  (cytosol)
   Genes: k141_105_78

38. Nucleoside-diphosphate kinase (ATP:CDP), EC 2.7.4.6
   ATP + CDP <-> ADP + CTP  (cytosol)
   Genes: k141_14_37 or k141_180_17 or k141_218_23

39. Nucleoside-triphosphatase (CTP), EC 3.6.1.15, 3.6.1.5
   CTP + H2O -> CDP + H+ + Phosphate  (cytosol)
   Genes: k141_111_12 or k141_168_47 or k141_55_37

40. Pyruvate kinase(4), EC 2.7.1.40
   CDP + H+ + Phosphoenolpyruvate -> CTP + Pyruvate  (cytosol)
   Genes: k141_180_17

41. Nucleoside triphosphate pyrophosphorylase (ctp), EC 3.6.1.65, 3.6.1.8, 3.6.1.9
   CTP + H2O -> CMP + H+ + Diphosphate  (cytosol)
   Genes: k141_152_2

42. Ribonucleoside triphosphate reductase  CTP, EC 1.17.4.2
   CTP + Reduced thioredoxin -> DCTP + H2O + Oxidized thioredoxin  (cytosol)
   Genes: k141_142_2 or k141_152_19 or (k141_142_1 and k141_142_2)

43. Nucleoside-diphosphate kinase (ATP:dCDP), EC 2.7.4.6
   ATP + DCDP <-> ADP + DCTP  (cytosol)
   Genes: k141_14_37 or k141_218_23

44. Nucleoside triphosphate pyrophosphorylase (dctp), EC 3.6.1.12, 3.6.1.65, 3.6.1.9
   DCTP + H2O -> DCMP + H+ + Diphosphate  (cytosol)
   Genes: k141_152_2

45. Cytidylate kinase (dCMP), EC 2.7.4.13, 2.7.4.14, 2.7.4.25
   ATP + DCMP <-> ADP + DCDP  (cytosol)
   Genes: k141_105_78

46. Ribonucleoside-triphosphate reductase (CTP) (flavodoxin)
   CTP + Flavodoxin (reduced) - obsolete -> DCTP + Flavodoxin (oxidized) - obsolete + H2O  (cytosol)
   Genes: k141_142_2 or (k141_142_1 and k141_142_2)

47. Ribonucleoside-diphosphate reductase (CDP), EC 1.17.4.1
   CDP + Reduced thioredoxin -> DCDP + H2O + Oxidized thioredoxin  (cytosol)
   Genes: k141_152_19 or k141_194_70 or k141_53_4 or (k141_152_19 and k141_194_70) or (k141_194_69 and k141_194_70)

48. Ribonucleoside-diphosphate reductase (CDP) (glutaredoxin)
   CDP + Glutaredoxin (reduced) -> DCDP + Glutaredoxin (oxidized) + H2O  (cytosol)
   Genes: k141_194_70 or (k141_194_69 and k141_194_70)

49. Deoxyadenosine deaminase, EC 3.5.4.4
   Deoxyadenosine + H2O + H+ -> Deoxyinosine + Ammonium  (cytosol)
   Genes: k141_168_44

50. Deoxyadenylate kinase, EC 2.7.4.11, 2.7.4.13, 2.7.4.3
   ATP + DAMP <-> ADP + DADP  (cytosol)
   Genes: k141_218_23

51. Nucleoside-diphosphate kinase (ATP:dADP), EC 2.7.4.6
   ATP + DADP <-> ADP + DATP  (cytosol)
   Genes: k141_14_37 or k141_218_23

52. DATP amine hydrolysis (spontaneous)
   DATP + H2O + H+ -> DITP(4-) + Ammonium  (cytosol)
   Genes: none (spontaneous)

53. Nucleoside-triphosphatase (dITP)
   DITP(4-) + H2O -> DIDP; 2'-deoxyinosine-5'-diphosphate(3-) + H+ + Phosphate  (cytosol)
   Genes: k141_111_12

54. Nucleoside triphosphate pyrophosphorylase (ditp), EC 3.6.1.-, 3.6.1.66
   DITP(4-) + H2O -> DIMP C10H12N4O7P + H+ + Diphosphate  (cytosol)
   Genes: k141_111_12

55. 5'-nucleotidase (dIMP)
   DIMP C10H12N4O7P + H2O -> Deoxyinosine + Phosphate  (cytosol)

56. Deoxycytidine deaminase, EC 3.5.4.5
   Deoxycytidine + H2O + H+ -> Deoxyuridine + Ammonium  (cytosol)
   Genes: k141_217_8

57. Deoxyuridine kinase (ATP:Deoxyuridine), EC 2.7.1.145, 2.7.1.21
   ATP + Deoxyuridine -> ADP + DUMP + H+  (cytosol)
   Genes: k141_104_53

58. Thymidylate synthase, EC 2.1.1.45
   DUMP + 5,10-Methylenetetrahydrofolate -> 7,8-Dihydrofolate + DTMP  (cytosol)
   Genes: k141_105_64

59. DTMP kinase, EC 2.7.4.12, 2.7.4.13, 2.7.4.9
   ATP + DTMP <-> ADP + DTDP  (cytosol)
   Genes: k141_123_13

60. Nucleoside-diphosphate kinase (ATP:dTDP), EC 2.7.4.6
   ATP + DTDP <-> ADP + DTTP  (cytosol)
   Genes: k141_14_37 or k141_218_23

61. Nucleoside triphosphate pyrophosphorylase (dttp), EC 3.6.1.19, 3.6.1.9
   DTTP + H2O -> DTMP + H+ + Diphosphate  (cytosol)
   Genes: k141_73_7

62. Uridylate kinase (dUMP), EC 2.7.4.13, 2.7.4.4, 2.7.4.9
   ATP + DUMP <-> ADP + DUDP  (cytosol)
   Genes: k141_105_78 or k141_123_13 or k141_84_30

63. Nucleoside-diphosphate kinase (ATP:dUDP), EC 2.7.4.6
   ATP + DUDP <-> ADP + DUTP  (cytosol)
   Genes: k141_14_37 or k141_218_23

64. DUTP diphosphatase, EC 3.6.1.-, 3.6.1.23, 3.6.1.9
   DUTP + H2O -> DUMP + H+ + Diphosphate  (cytosol)
   Genes: k141_62_9

65. Deoxyguanylate kinase (dGMP:ATP), EC 2.7.4.12, 2.7.4.13, 2.7.4.8
   ATP + DGMP <-> ADP + DGDP  (cytosol)
   Genes: k141_206_21 or k141_55_28

66. Nucleoside-diphosphate kinase (ATP:dGDP), EC 2.7.4.6
   ATP + DGDP <-> ADP + DGTP  (cytosol)
   Genes: k141_14_37 or k141_218_23

67. GTP diphosphohydrolase, EC 3.6.1.5
   GTP + 2 H2O -> GMP + 2 H+ + 2 Phosphate  (cytosol)
   Genes: k141_199_28

68. GTP amine hydrolysis (spontaneous)
   GTP + H2O + H+ -> Ammonium + XTP  (cytosol)
   Genes: none (spontaneous)

69. Nucleoside triphosphate pyrophosphorylase (xtp), EC 3.6.1.-, 3.6.1.66
   H2O + XTP -> H+ + Diphosphate + Xanthosine 5'-phosphate  (cytosol)
   Genes: k141_111_12

70. Guanylate cyclase, EC 4.6.1.1, 4.6.1.2
   GTP -> 3',5'-Cyclic GMP + Diphosphate  (cytosol)
   Genes: k141_119_29

71. 3',5'-cyclic-nucleotide phosphodiesterase, EC 3.1.4.17, 3.1.4.35
   3',5'-Cyclic GMP + H2O -> GMP + H+  (cytosol)
   Genes: k141_80_29

72. Nucleoside-diphosphate kinase (ATP:GDP), EC 2.7.4.6
   ATP + GDP <-> ADP + GTP  (cytosol)
   Genes: k141_14_37 or k141_180_17 or k141_218_23

73. Nucleoside-diphosphate kinase (ATP:UDP), EC 2.7.4.6
   ATP + UDP <-> ADP + UTP  (cytosol)
   Genes: k141_14_37 or k141_218_23

74. Nucleoside triphosphate pyrophosphorylase (utp), EC 3.6.1.8, 3.6.1.9
   H2O + UTP -> H+ + Diphosphate + UMP  (cytosol)
   Genes: k141_73_7

75. Ribonucleoside triphosphate reductase  UTP, EC 1.17.4.2
   Reduced thioredoxin + UTP -> DUTP + H2O + Oxidized thioredoxin  (cytosol)
   Genes: k141_142_2 or k141_152_19 or (k141_142_1 and k141_142_2)

76. Ribonucleoside-triphosphate reductase (UTP) (flavodoxin)
   Flavodoxin (reduced) - obsolete + UTP -> DUTP + Flavodoxin (oxidized) - obsolete + H2O  (cytosol)
   Genes: k141_142_2 or (k141_142_1 and k141_142_2)

77. Nicotinate-nucleotide adenylyltransferase, EC 2.7.7.1, 2.7.7.18
   ATP + H+ + Nicotinate D-ribonucleotide <-> Deamino-NAD+ + Diphosphate  (cytosol)
   Genes: k141_128_30

78. 5'-nucleotidase (AMP), EC 3.1.3.5
   AMP + H2O -> Adenosine + Phosphate  (cytosol)
   Genes: k141_168_47

79. Adenosine deaminase, EC 3.5.4.4
   Adenosine + H2O + H+ -> Inosine + Ammonium  (cytosol)
   Genes: k141_168_44

80. Inosine hydrolase, EC 3.2.2.1, 3.2.2.2, 3.2.2.8
   H2O + Inosine -> Hypoxanthine + D-Ribose  (cytosol)
   Genes: k141_80_4

81. Adenosine kinase, EC 2.7.1.20, 2.7.1.74
   Adenosine + ATP -> ADP + AMP + H+  (cytosol)
   Genes: k141_218_23

82. Nucleoside-triphosphatase (GTP), EC 3.6.1.15, 3.6.1.5, 3.6.5.1, 3.6.5.2, 3.6.5.3, 3.6.5.4, 3.6.5.5, 3.6.5.6
   GTP + H2O -> GDP + H+ + Phosphate  (cytosol)
   Genes: k141_217_21 or k141_55_37 or k141_71_6 or k141_84_19 or (k141_111_12 and k141_217_21 and k141_217_22)

83. Pyruvate kinase(2), EC 2.7.1.40
   H+ + Phosphoenolpyruvate + UDP -> Pyruvate + UTP  (cytosol)
   Genes: k141_180_17

84. Pyruvate kinase(3), EC 2.7.1.40
   GDP + H+ + Phosphoenolpyruvate -> GTP + Pyruvate  (cytosol)
   Genes: k141_180_17

85. Ribonucleoside-diphosphate reductase (ADP), EC 1.17.4.1
   ADP + Reduced thioredoxin -> DADP + H2O + Oxidized thioredoxin  (cytosol)
   Genes: k141_152_19 or k141_194_70 or k141_53_4 or (k141_152_19 and k141_194_70) or (k141_194_69 and k141_194_70) or (k141_194_69 and k141_53_4)

86. Ribonucleoside-diphosphate reductase (ADP) (glutaredoxin)
   ADP + Glutaredoxin (reduced) -> DADP + Glutaredoxin (oxidized) + H2O  (cytosol)
   Genes: k141_194_70 or (k141_194_69 and k141_194_70)

87. Ribonucleoside-diphosphate reductase (GDP), EC 1.17.4.1
   GDP + Reduced thioredoxin -> DGDP + H2O + Oxidized thioredoxin  (cytosol)
   Genes: k141_152_19 or k141_194_70 or k141_53_4 or (k141_152_19 and k141_194_70) or (k141_194_69 and k141_194_70)

88. Ribonucleoside-diphosphate reductase (GDP) (glutaredoxin)
   GDP + Glutaredoxin (reduced) -> DGDP + Glutaredoxin (oxidized) + H2O  (cytosol)
   Genes: k141_194_70 or (k141_194_69 and k141_194_70)

89. Ribonucleoside-diphosphate reductase (UDP), EC 1.17.4.1
   Reduced thioredoxin + UDP -> DUDP + H2O + Oxidized thioredoxin  (cytosol)
   Genes: k141_152_19 or k141_194_70 or k141_53_4 or (k141_152_19 and k141_194_70) or (k141_194_69 and k141_194_70) or (k141_194_69 and k141_53_4)

90. Ribonucleoside-diphosphate reductase (UDP) (glutaredoxin)
   Glutaredoxin (reduced) + UDP -> DUDP + Glutaredoxin (oxidized) + H2O  (cytosol)
   Genes: k141_194_70 or (k141_194_69 and k141_194_70)

91. Ribonucleoside triphosphate reductase  ATP, EC 1.17.4.2
   ATP + Reduced thioredoxin -> DATP + H2O + Oxidized thioredoxin  (cytosol)
   Genes: k141_142_2 or k141_152_19 or (k141_142_1 and k141_142_2)

92. Ribonucleoside-triphosphate reductase (ATP) (flavodoxin)
   ATP + Flavodoxin (reduced) - obsolete -> DATP + Flavodoxin (oxidized) - obsolete + H2O  (cytosol)
   Genes: k141_142_2 or (k141_142_1 and k141_142_2)

93. Ribonucleoside triphosphate reductase  GTP, EC 1.17.4.2
   GTP + Reduced thioredoxin -> DGTP + H2O + Oxidized thioredoxin  (cytosol)
   Genes: k141_142_2 or k141_152_19 or (k141_142_1 and k141_142_2)

94. Ribonucleoside-triphosphate reductase (GTP) (flavodoxin)
   Flavodoxin (reduced) - obsolete + GTP -> DGTP + Flavodoxin (oxidized) - obsolete + H2O  (cytosol)
   Genes: k141_142_2 or (k141_142_1 and k141_142_2)

95. Thymidine kinase (ATP:thymidine), EC 2.7.1.145, 2.7.1.21
   ATP + Thymidine -> ADP + DTMP + H+  (cytosol)
   Genes: k141_104_53

96. Xanthosine hydrolase, EC 3.2.2.1
   H2O + Xanthosine -> D-Ribose + Xanthine  (cytosol)
   Genes: k141_80_4

Subsystem: Nucleotide Salvage Pathway